# Cardiolipin Biosynthesis CL(a-13:0/a-17:0/i-24:0/i-18:0) (SMP0044605, PW045509)

Organism: Homo sapiens
Category: Disease

## Summary
Cardiolipin (CL) is an important component of the inner mitochondrial membrane where it constitutes about 20% of the total lipid composition. It is essential for the optimal function of numerous enzymes that are involved in mitochondrial energy metabolism. (Wikipedia) Cardiolipin biosynthesis occurs mainly in the mitochondria, but there also exists an alternative synthesis route for CDP-diacylglycerol that takes place in the endoplasmic reticulum. This second route may supplement this pathway. All membrane-localized enzymes are coloured dark green in the image. First, dihydroxyacetone phosphate (or glycerone phosphate) from glycolysis is used by the cytosolic enzyme glycerol-3-phosphate dehydrogenase [NAD(+)] to synthesize sn-glycerol 3-phosphate. Second, the mitochondrial outer membrane enzyme glycerol-3-phosphate acyltransferase esterifies an acyl-group to the sn-1 position of sn-glycerol 3-phosphate to form 1-acyl-sn-glycerol 3-phosphate (lysophosphatidic acid or LPA). Third, the enzyme 1-acyl-sn-glycerol-3-phosphate acyltransferase converts LPA into phosphatidic acid (PA or 1,2-diacyl-sn-glycerol 3-phosphate) by esterifying an acyl-group to the sn-2 position of the glycerol backbone. PA is then transferred to the inner mitochondrial membrane to continue cardiolipin synthesis. Fourth, magnesium-dependent phosphatidate cytidylyltransferase catalyzes the conversion of PA into CDP-diacylglycerol. Fifth, CDP-diacylglycerol--glycerol-3-phosphate 3-phosphatidyltransferase synthesizes phosphatidylglycerophosphate (PGP). Sixth, phosphatidylglycerophosphatase and protein-tyrosine phosphatase dephosphorylates PGP to form phosphatidylglycerol (PG). Last, cardiolipin synthase catalyzes the synthesis of cardiolipin by transferring a phosphatidyl group from a second CDP-diacylglycerol to PG. It requires a divalent metal cation cofactor. Newly synthesized cardiolipins undergo remodeling, a process carried out by the enzyme tafazzin. A mutated tafazzin gene disrupts this post-synthetic remodeling and causes Barth syndrome (BTHS), an X-linked human disease (PMID: 16973164). BTHS patients seem to lack acyl specificity and consequently, many potential cardiolipin species can exist (PMID: 16226238).

## Reactions
1. NADH + Dihydroxyacetone phosphate + Hydrogen Ion => NAD + Glycerol 3-phosphate; catalysed by Glycerol-3-phosphate dehydrogenase [NAD(+)], cytoplasmic (GPD1)
2. Anteisotridecanoyl-CoA + Glycerol 3-phosphate => Coenzyme A + LPA(a-13:0/0:0); catalysed by Glycerol-3-phosphate acyltransferase 1, mitochondrial (GPAM)
3. Anteisoheptadecanoyl-CoA + LPA(a-13:0/0:0) => Coenzyme A + PA(a-13:0/a-17:0); catalysed by 1-acyl-sn-glycerol-3-phosphate acyltransferase epsilon (AGPAT5)
4. Cytidine triphosphate + PA(a-13:0/a-17:0) => CDP-DG(a-13:0/a-17:0) + Pyrophosphate; catalysed by Phosphatidate cytidylyltransferase 2 (CDS2); EC 2.7.7.41
5. CDP-DG(a-13:0/a-17:0) + Glycerol 3-phosphate => Cytidine monophosphate + PGP(a-13:0/a-17:0); catalysed by CDP-diacylglycerol--glycerol-3-phosphate 3-phosphatidyltransferase, mitochondrial (PGS1); EC 2.7.8.5
6. Water + PGP(a-13:0/a-17:0) => PG(a-13:0/a-17:0) + Phosphate; catalysed by Phosphatidylglycerophosphatase and protein-tyrosine phosphatase 1 (PTPMT1)
7. CDP-DG(i-24:0/i-18:0) + PG(a-13:0/a-17:0) => Cytidine monophosphate + CL(a-13:0/a-17:0/i-24:0/i-18:0); catalysed by Cardiolipin synthase (CRLS1)

## Linked pathways
Glycolysis via Dihydroxyacetone phosphate

## Proteins
Phosphatidate cytidylyltransferase 2 (CDS2, O95674); Cardiolipin synthase (CRLS1, Q9UJA2); CDP-diacylglycerol--glycerol-3-phosphate 3-phosphatidyltransferase, mitochondrial (PGS1, Q32NB8); Glycerol-3-phosphate acyltransferase 1, mitochondrial (GPAM, Q9HCL2); Glycerol-3-phosphate dehydrogenase [NAD(+)], cytoplasmic (GPD1, P21695); Phosphatidylglycerophosphatase and protein-tyrosine phosphatase 1 (PTPMT1, Q8WUK0); 1-acyl-sn-glycerol-3-phosphate acyltransferase epsilon (AGPAT5, Q9NUQ2)

## Metabolites
Anteisoheptadecanoyl-CoA; Anteisotridecanoyl-CoA; CDP-DG(a-13:0/a-17:0); CDP-DG(i-24:0/i-18:0); CL(a-13:0/a-17:0/i-24:0/i-18:0); Coenzyme A; Cytidine monophosphate; Cytidine triphosphate; Dihydroxyacetone phosphate; Glycerol 3-phosphate; Hydrogen Ion; LPA(a-13:0/0:0); NAD; NADH; PA(a-13:0/a-17:0); PG(a-13:0/a-17:0); PGP(a-13:0/a-17:0); Phosphate; Pyrophosphate; Water

## References
PMID 16678169, PMID 21173190, PMID 22409430, PMID 18238778, PMID 16460752, PMID 24549054, PMID 7772607, PMID 14702039, PMID 17974005